One subsystem of 871325.0 (lanl/friendlyNets), a genome-scale metabolic model of Bacteroides faecichinchillae: 67 reactions and 47 genes.
The model file names no subsystems; reactions are grouped by the subsystem or pathway that their identifiers have in BiGG, VMH, KEGG or MetaCyc, so a group may be only a fragment of its pathway.

- XTP + H2O → XMP + PPi + 2 H+ in the cytosol. XTP pyrophosphohydrolase (EC 3.6.1.-, 3.6.1.19, 3.6.1.66), encoded by SHF75917.1.
- H2O + ATP + L-Glutamine + XMP → PPi + AMP + L-Glutamate + 3 H+ + GMP in the cytosol. Xanthosine-5'-phosphate:L-glutamine amido-ligase (AMP-forming) (EC 6.3.5.2), encoded by SHF63212.1 or SHE92774.1 or SHF63212.1 or SHE92774.1.
- GMP + H2O → Guanosine + Phosphate in the cytosol. Guanosine 5'-monophosphate phosphohydrolase (EC 3.1.3.5), encoded by SHF89914.1 or SHF89942.1 or SHF45240.1 or SHE62044.1 or SHE29306.1.
- Phosphate + Guanosine ⇌ Guanine + Ribose 1-phosphate in the cytosol. guanosine:phosphate alpha-D-ribosyltransferase (EC 2.4.2.1, 2.4.2.15), encoded by SHF95051.1 or SHE71897.1.
- PRPP + Guanine → PPi + H+ + GMP in the cytosol. GMP:diphosphate 5-phospho-alpha-D-ribosyltransferase (EC 2.4.2.22, 2.4.2.7, 2.4.2.8), encoded by SHF40160.1.
- ATP + H+ + GMP ⇌ ADP + GDP in the cytosol. ATP:GMP phosphotransferase (EC 2.7.4.8), encoded by SHF05771.1.
- Phosphate + Deoxyguanosine ⇌ Guanine + deoxyribose-1-phosphate in the cytosol. Deoxyguanosine:orthophosphate ribosyltransferase (EC 2.4.2.1, 2.4.2.4), encoded by SHF95051.1 or SHE71897.1.
- H2O + H+ + Guanine → NH3 + XAN in the cytosol. Guanine aminohydrolase (EC 3.5.4.3), encoded by SHF16170.1.
- Xanthosine + H2O ⇌ D-Ribose + XAN in the cytosol. Xanthosine ribohydrolase (EC 3.2.2.1, 3.2.2.8), encoded by SHE44337.1.
- H2O + Inosine ⇌ D-Ribose + HYXN in the cytosol. Inosine ribohydrolase (EC 3.2.2.1, 3.2.2.2, 3.2.2.8), encoded by SHE44337.1.
- H2O + Guanosine ⇌ D-Ribose + Guanine in the cytosol. Guanosine ribohydrolase (EC 3.2.2.1, 3.2.2.8), encoded by SHE44337.1.
- PRPP + HYXN → IMP + PPi + H+ in the cytosol. IMP:diphosphate phospho-D-ribosyltransferase (EC 2.4.2.8), encoded by SHF40160.1.
- GTP + L-Aspartate + IMP → Phosphate + GDP + 2 H+ + Adenylosuccinate in the cytosol. IMP:L-aspartate ligase (GDP-forming) (EC 6.3.4.4), encoded by SHF82493.1.
- Adenylosuccinate ⇌ AMP + Fumarate in the cytosol. N6-(1,2-dicarboxyethyl)AMP AMP-lyase (fumarate-forming) (EC 4.3.2.2), encoded by SHF33962.1 or SHF33962.1.
- SAICAR ⇌ H+ + Fumarate + AICAR in the cytosol. 1-(5'-Phosphoribosyl)-5-amino-4-(N-succinocarboxamide)-imidazole AMP-lyase (EC 4.3.2.2), encoded by SHF33962.1.
- AICAR + PPi + H+ ⇌ 5-Amino-4-imidazolecarboxyamide + PRPP in the cytosol. 1-(5'-Phosphoribosyl)-5-amino-4-imidazolecarboxamide:pyrophosphate phosphoribosyltransferase (EC 2.4.2.7), encoded by SHF64122.1.
- PRPP + Adenine → PPi + AMP + H+ in the cytosol. AMP:diphosphate phospho-D-ribosyltransferase (EC 2.4.2.7, 2.4.2.8), encoded by SHF64122.1.
- H2O + L-Glutamine + PRPP → 5-Phosphoribosylamine + PPi + L-Glutamate + H+ in the cytosol. 5-phosphoribosylamine:diphosphate phospho-alpha-D-ribosyltransferase (glutamate-amidating) (EC 2.4.2.14), encoded by SHE29765.1 or SHE72374.1.
- ATP + Glycine + 5-Phosphoribosylamine → ADP + Phosphate + H+ + GAR in the cytosol. 5-Phospho-D-ribosylamine:glycine ligase (ADP-forming) (EC 6.3.4.13), encoded by SHF64402.1.
- 10-Formyltetrahydrofolate + GAR ⇌ H+ + Tetrahydrofolate + N-Formyl-GAR in the cytosol. 10-Formyltetrahydrofolate:5'-phosphoribosylglycinamide formyltransferase (EC 2.1.2.2), encoded by SHF19235.1.
- 10-Formyltetrahydrofolate + AICAR ⇌ Tetrahydrofolate + FAICAR in the cytosol. 10-Formyltetrahydrofolate:5'-phosphoribosyl-5-amino-4-imidazolecarboxamide formyltransferase (EC 2.1.2.3), encoded by SHE57206.1 or SHE28811.1.
- H2O + IMP ⇌ FAICAR in the cytosol. IMP 1,2-hydrolase (decyclizing) (EC 2.1.2.3, 3.5.4.10), encoded by SHE57206.1.
- H2O + ATP + L-Glutamine + N-Formyl-GAR → ADP + Phosphate + L-Glutamate + H+ + 5'-Phosphoribosylformylglycinamidine in the cytosol. 5'-Phosphoribosylformylglycinamide:L-glutamine amido-ligase (ADP-forming) (EC 6.3.5.3), encoded by SHF28756.1 and SHF28756.1.
- 5'-Phosphoribosylformylglycinamidine + ATP → AIR + ADP + Phosphate + H+ in the cytosol. 2-(Formamido)-N1-(5-phosphoribosyl)acetamidine cyclo-ligase (ADP-forming) (EC 6.3.3.1), encoded by SHE94503.1.
- PRPP + XAN → PPi + H+ + XMP in the cytosol. XMP:pyrophosphate phosphoribosyltransferase (EC 2.4.2.22, 2.4.2.8), encoded by SHF68747.1.
- H2O + XMP → Phosphate + Xanthosine in the cytosol. Xanthosine 5'-phosphate phosphohydrolase (EC 3.1.3.5), encoded by SHF89914.1 or SHF89942.1 or SHF45240.1 or SHE62044.1 or SHE29306.1.
- Phosphate + Xanthosine ⇌ XAN + Ribose 1-phosphate in the cytosol. Xanthosine:orthophosphate ribosyltransferase (EC 2.4.2.-, 2.4.2.1), encoded by SHF95051.1 or SHE71897.1.
- Inosine + Phosphate ⇌ Ribose 1-phosphate + HYXN in the cytosol. inosine:phosphate alpha-D-ribosyltransferase (EC 2.4.2.1, 2.4.2.15), encoded by SHF95051.1 or SHE71897.1.
- Phosphate + Deoxyinosine ⇌ HYXN + deoxyribose-1-phosphate in the cytosol. Deoxyinosine:orthophosphate ribosyltransferase (EC 2.4.2.1, 2.4.2.4), encoded by SHF95051.1 or SHE71897.1.
- Phosphate + Deoxyadenosine ⇌ deoxyribose-1-phosphate + Adenine in the cytosol. Deoxyadenosine:orthophosphate ribosyltransferase (EC 2.4.2.1), encoded by SHF95051.1 or SHE71897.1.
- H2O + AMP ⇌ ribose-5-phosphate + Adenine in the cytosol. AMP phosphoribohydrolase (EC 3.2.2.4), encoded by SHE84310.1.
- Phosphate + Adenosine ⇌ Adenine + Ribose 1-phosphate in the cytosol. Adenosine:phosphate alpha-D-ribosyltransferase (EC 2.4.2.1), encoded by SHF95051.1 or SHE71897.1.
- H2O + NAD + IMP ⇌ NADH + H+ + XMP in the cytosol. IMP:NAD+ oxidoreductase (EC 1.1.1.205), encoded by SHF92167.1.
- H2O + IMP → Phosphate + Inosine in the cytosol. Inosine 5'-monophosphate phosphohydrolase (EC 3.1.3.5, 3.1.3.99), encoded by SHF89914.1 or SHF89942.1 or SHF45240.1 or SHE29306.1 or SHE62044.1.
- Guanosine 3',5'-bis(diphosphate) + H2O → PPi + GDP in the cytosol. guanosine-3',5'-bis(diphosphate) 3'-diphosphohydrolase (EC 3.1.7.2), encoded by SHE61839.1.
- ATP + AMP + H+ ⇌ 2 ADP in the cytosol. ATP:AMP phosphotransferase (EC 2.7.4.3), encoded by SHF40186.1.
- GTP + trdrd → H2O + dGTP + trdox in the cytosol. 2'-Deoxyguanosine 5'-triphosphate:oxydized-thioredoxin 2'-oxidoreductase (EC 1.17.4.2), encoded by SHF49856.1.
- dGTP + Pyruvate ⇌ dGDP + Phosphoenolpyruvate + H+ in the cytosol. dGTP:pyruvate 2-O-phosphotransferase (EC 2.7.1.40), encoded by SHE42712.1.
- Pyruvate + dATP ⇌ Phosphoenolpyruvate + H+ + dADP in the cytosol. dATP:pyruvate 2-O-phosphotransferase (EC 2.7.1.40), encoded by SHE42712.1.
- dAMP + ATP + H+ ⇌ ADP + dADP in the cytosol. ATP:dAMP phosphotransferase (EC 2.7.4.11, 2.7.4.3), encoded by SHF40186.1.
- ATP + dADP ⇌ ADP + dATP in the cytosol. ATP:dADP phosphotransferase (EC 2.7.4.6), encoded by SHF32639.1.
- ATP + H+ + dGMP ⇌ ADP + dGDP in the cytosol. ATP:(d)GMP phosphotransferase (EC 2.7.4.12, 2.7.4.8), encoded by SHF05771.1.
- ATP + dGDP ⇌ ADP + dGTP in the cytosol. ATP:dGDP phosphotransferase (EC 2.7.4.6), encoded by SHF32639.1.
- H2O + dGTP → PPi + 2 H+ + dGMP in the cytosol. 2'-Deoxyguanosine 5'-triphosphate diphosphohydrolase (EC 3.6.1.-, 3.6.1.19), encoded by SHF39453.1.
- dGMP + H2O → Deoxyguanosine + Phosphate in the cytosol. 2'-Deoxyguanosine 5'-monophosphate phosphohydrolase (EC 3.1.3.5), encoded by SHF89914.1 or SHF89942.1 or SHF45240.1 or SHE62044.1 or SHE29306.1.
- ATP + GDP ⇌ ADP + GTP in the cytosol. ATP:GDP phosphotransferase (EC 2.7.4.6), encoded by SHF32639.1.
- H2O + AMP → Phosphate + Adenosine in the cytosol. Adenosine 5'-monophosphate phosphohydrolase (EC 3.1.3.5), encoded by SHF89914.1 or SHF89942.1 or SHF45240.1 or SHE62044.1.
- 5-phosphoribosyl-5-carboxyaminoimidazole ⇌ 5'-Phosphoribosyl-4-carboxy-5-aminoimidazole in the cytosol. 5-carboxyamino-1-(5-phospho-D-ribosyl)imidazole carboxymutase (EC 5.4.99.18), encoded by SHF50762.1.
- 5'-Phosphoribosyl-4-carboxy-5-aminoimidazole + ATP + L-Aspartate → SAICAR + ADP + Phosphate + H+ in the cytosol. 1-(5-Phosphoribosyl)-5-amino-4-carboxyimidazole:L-aspartate ligase (ADP-forming) (EC 6.3.2.6), encoded by SHE94282.1.
- ATP + IDP ⇌ ADP + ITP in the cytosol. ATP:IDP phosphotransferase (EC 2.7.4.6), encoded by SHF32639.1.
- ITP + H2O → PPi + 2 H+ + IMP in the cytosol. Inosine 5'-triphosphate pyrophosphohydrolase (EC 3.6.1.-, 3.6.1.19, 3.6.1.8), encoded by SHF75917.1.
- ADPribose + H2O → AMP + 2 H+ + ribose-5-phosphate in the cytosol. ADPribose ribophosphohydrolase (EC 3.6.1.-, 3.6.1.13, 3.6.1.21), encoded by SHF80770.1.
- ATP + Sulfate → PPi + APS in the cytosol. ATP:sulfate adenylyltransferase (EC 2.7.7.4), encoded by SHF69182.1 or SHF69153.1.
- ATP + APS → 3-phosphoadenylylsulfate + ADP + H+ in the cytosol. ATP:adenylylsulfate 3'-phosphotransferase (EC 2.7.1.25), encoded by SHF69213.1.
- Pyruvate + GTP → GDP + Phosphoenolpyruvate + H+ in the cytosol. GTP:pyruvate 2-O-phosphotransferase (EC 2.7.1.40), encoded by SHE42712.1.
- ATP + GTP → Guanosine 5'-triphosphate,3'-diphosphate + AMP + 2 H+ in the cytosol. ATP:GTP 3'-diphosphotransferase (EC 2.7.6.5), encoded by SHE34192.1 or SHE61839.1.
- 2',3'-Cyclic AMP + H2O → 3'-AMP + H+ in the cytosol. 2',3'-Cyclic AMP 3'-nucleotidohydrolase (EC 3.1.4.16), encoded by SHF45240.1.
- 2',3'-Cyclic GMP + H2O → Gp + H+ in the cytosol. 2',3'-Cyclic GMP 3'-nucleotidohydrolase (EC 3.1.4.16), encoded by SHF45240.1.
- H2O + GTP → Phosphate + GDP + H+ in the cytosol. GTP phosphohydrolase (vesicle-releasing) (EC 3.6.1.15, 3.6.1.5, 3.6.5.1), encoded by SHE78606.1.
- H2O + dAMP → Phosphate + Deoxyadenosine in the cytosol. 2'-Deoxyadenosine 5'-monophosphate phosphohydrolase (EC 3.1.3.5), encoded by SHF89914.1 or SHF89942.1 or SHF45240.1 or SHE29306.1 or SHE62044.1.
- H2O + GTP → PPi + 2 H+ + GMP in the cytosol. GTP diphosphohydrolase (diphosphate-forming) (EC 3.6.1.19, 3.6.1.8), encoded by SHF39453.1.
- GDP + trdrd → H2O + dGDP + trdox in the cytosol. 2'-Deoxyguanosine 5'-diphosphate:oxidized-thioredoxin 2'-oxidoreductase (EC 1.17.4.1), encoded by SHF25558.1 or SHF14149.1 or SHF73824.1 or SHF14172.1 or SHE79950.1.
- H2O + ATP → PPi + AMP + 2 H+ in the cytosol. ATP diphosphohydrolase (diphosphate-forming) (EC 3.6.1.8), encoded by SHF39453.1.
- dIDP + ATP ⇌ ADP + dITP in the cytosol. ATP:dIDP phosphotransferase (EC 2.7.4.6), encoded by SHF32639.1.
- dITP + H2O → dIMP + PPi + 2 H+ in the cytosol. 2'-Deoxyinosine-5'-triphosphate pyrophosphohydrolase (EC 3.6.1.-, 3.6.1.19), encoded by SHF75917.1.
- ATP + trdrd → H2O + dATP + trdox in the cytosol. 2'-Deoxyadenosine 5'-triphosphate:oxydized-thioredoxin 2'-oxidoreductase (EC 1.17.4.2), encoded by SHF49856.1.
- 5-Hydroxy-2-oxo-4-ureido-2,5-dihydro-1H-imidazole-5-carboxylate → (R)-Allantoin + CO2 in the cytosol. rxn04457, no gene assigned.

Subsystem: Purine metabolism